Pathway: Nucleotide metabolism - Erysipelothrix rhusiopathiae Fujisawa
KEGG pathway erh01232
Organism: Erysipelothrix rhusiopathiae Fujisawa (Prokaryotes > Bacteria > other Bacillota > Erysipelothrix)
Projected from a reference pathway through KEGG orthologs, so not all of it need apply to this organism.
Class: Pathway map

Guanine ribonucleotide biosynthesis, IMP => GDP,GTP (module M00050, partly present):
(1) IMP => Xanthosine 5'-phosphate. IMP + NAD+ + H2O <=> Xanthosine 5'-phosphate + NADH + H+ (R01130, EC 1.1.1.205). Catalysed by IMP dehydrogenase: guaB (ERH_1297).
(2) Xanthosine 5'-phosphate => GMP. ATP + Xanthosine 5'-phosphate + Ammonia <=> AMP + Diphosphate + GMP (R01230, EC 6.3.5.2). Catalysed by GMP synthase (glutamine-hydrolysing): guaA (ERH_1296). Alternatively: ATP + Xanthosine 5'-phosphate + L-Glutamine + H2O <=> AMP + Diphosphate + GMP + L-Glutamate (R01231, EC 6.3.5.2). Catalysed by GMP synthase (glutamine-hydrolysing): guaA.
(3) GMP <=> GDP. ATP + GMP <=> ADP + GDP (R00332, EC 2.7.4.8). Catalysed by guanylate kinase: gmk (ERH_1033).
(4) GDP <=> GTP. Reaction R00330. No gene is listed for this step.

Deoxyribonucleotide biosynthesis, ADP/GDP/CDP/UDP => dATP/dGTP/dCTP/dUTP (module M00053, partly present):
(1) ADP => dADP. dADP + Thioredoxin disulfide + H2O <=> Thioredoxin + ADP (R02017, EC 1.17.4.1). Catalysed by ribonucleoside-diphosphate reductase alpha chain: nrdE (ERH_0354); ribonucleoside-diphosphate reductase beta chain: nrdF (ERH_0355).
(2) dADP <=> dATP. Reaction R01137. No gene is listed for this step.
(3) New starting compound: GDP => dGDP. dGDP + Thioredoxin disulfide + H2O <=> GDP + Thioredoxin (R02019, EC 1.17.4.1). Catalysed by ribonucleoside-diphosphate reductase alpha chain: nrdE; ribonucleoside-diphosphate reductase beta chain: nrdF.
(4) dGDP <=> dGTP. Reaction R01857. No gene is listed for this step.
(5) New starting compound: CDP => dCDP. dCDP + Thioredoxin disulfide + H2O <=> Thioredoxin + CDP (R02024, EC 1.17.4.1). Catalysed by ribonucleoside-diphosphate reductase alpha chain: nrdE; ribonucleoside-diphosphate reductase beta chain: nrdF.
(6) dCDP <=> dCTP. Reaction R02326. No gene is listed for this step.
(7) New starting compound: UDP <=> dUDP. dUDP + Thioredoxin disulfide + H2O <=> Thioredoxin + UDP (R02018, EC 1.17.4.1). Catalysed by ribonucleoside-diphosphate reductase alpha chain: nrdE; ribonucleoside-diphosphate reductase beta chain: nrdF.
(8) dUDP <=> dUTP. Reaction R02331. No gene is listed for this step.

Adenine ribonucleotide biosynthesis, IMP => ADP,ATP (module M00049, partly present):
(1) IMP => N6-(1,2-Dicarboxyethyl)-AMP. GTP + IMP + L-Aspartate <=> GDP + Orthophosphate + N6-(1,2-Dicarboxyethyl)-AMP (R01135, EC 6.3.4.4). Catalysed by adenylosuccinate synthase: purA (ERH_0423).
(2) N6-(1,2-Dicarboxyethyl)-AMP => AMP. N6-(1,2-Dicarboxyethyl)-AMP <=> Fumarate + AMP (R01083, EC 4.3.2.2). Catalysed by adenylosuccinate lyase: purB (ERH_0935).
(3) AMP <=> ADP. ATP + AMP <=> 2 ADP (R00127, EC 2.7.4.3). Catalysed by adenylate kinase: adk (ERH_1152).
(4) ADP <=> ATP. Reaction R00331. No gene is listed for this step.

Pyrimidine ribonucleotide biosynthesis, UMP => UDP/UTP,CDP/CTP (module M00052, partly present):
(1) UMP <=> UDP. ATP + UMP <=> ADP + UDP (R00158, EC 2.7.4.22). Catalysed by uridylate kinase: pyrH (ERH_0643).
(2) UDP <=> UTP. Reaction R00156. No gene is listed for this step.
(3) UTP => CTP. ATP + UTP + Ammonia <=> ADP + Orthophosphate + CTP (R00571, EC 6.3.4.2). Catalysed by CTP synthase: pyrG (ERH_1633). Alternatively: ATP + UTP + L-Glutamine + H2O <=> ADP + Orthophosphate + CTP + L-Glutamate (R00573, EC 6.3.4.2). Catalysed by CTP synthase: pyrG.
(4) CTP <=> CDP. Reaction R00570. No gene is listed for this step.

Pyrimidine deoxyribonucleotide biosynthesis, UDP => dTTP (module M00938, partly present):
(1) UDP <=> dUDP. Reaction R02018 (nrdE, nrdF), as in step 7 of module M00053.
(2) dUDP <=> dUTP. Reaction R02331. No gene is listed for this step.
(3) dUTP => dUMP. Reaction R02100. No gene is listed for this step.
(4) dUMP => dTMP. dUMP + 5,10-Methylenetetrahydrofolate <=> Dihydrofolate + dTMP (R02101, EC 2.1.1.45). Catalysed by thymidylate synthase: thyA (ERH_0997).
(5) dTMP => dTDP. ATP + dTMP <=> ADP + dTDP (R02094, EC 2.7.4.9). Catalysed by dTMP kinase: tmk (ERH_1693).
(6) dTDP <=> dTTP. Reaction R02093. No gene is listed for this step.

Further reactions:
  Inosine <=> Hypoxanthine. Inosine + Orthophosphate <=> Hypoxanthine + alpha-D-Ribose 1-phosphate (R01863, EC 2.4.2.1). Catalysed by purine-nucleoside phosphorylase: deoD (ERH_1339).
  Guanosine <=> Guanine. Guanosine + Orthophosphate <=> Guanine + alpha-D-Ribose 1-phosphate (R02147, EC 2.4.2.1). Catalysed by purine-nucleoside phosphorylase: deoD.
  Adenine <=> AMP. AMP + Diphosphate <=> Adenine + 5-Phospho-alpha-D-ribose 1-diphosphate (R00190, EC 2.4.2.7). Catalysed by adenine phosphoribosyltransferase: apt (ERH_0535).
  Adenine => Hypoxanthine. Adenine + H2O <=> Hypoxanthine + Ammonia (R01244, EC 3.5.4.2). Catalysed by adenine deaminase: ade (ERH_0875).
  Hypoxanthine => IMP. IMP + Diphosphate <=> Hypoxanthine + 5-Phospho-alpha-D-ribose 1-diphosphate (R01132, EC 2.4.2.8). Catalysed by hypoxanthine phosphoribosyltransferase: hpt (ERH_1600).
  GMP => IMP. IMP + Ammonia + NADP+ <=> GMP + NADPH + H+ (R01134, EC 1.7.1.7). Catalysed by GMP reductase: guaC (ERH_1690).
  Deoxyguanosine <=> Guanine. Deoxyguanosine + Orthophosphate <=> Guanine + 2-Deoxy-D-ribose 1-phosphate (R01969, EC 2.4.2.1). Catalysed by purine-nucleoside phosphorylase: deoD.
  Guanine => GMP. GMP + Diphosphate <=> Guanine + 5-Phospho-alpha-D-ribose 1-diphosphate (R01229, EC 2.4.2.22, 2.4.2.8). Catalysed by hypoxanthine phosphoribosyltransferase: hpt; xanthine phosphoribosyltransferase: xpt (ERH_1332).
  dGMP <=> dGDP. ATP + dGMP <=> ADP + dGDP (R02090, EC 2.7.4.8). Catalysed by guanylate kinase: gmk.
  Uracil => UMP. UMP + Diphosphate <=> Uracil + 5-Phospho-alpha-D-ribose 1-diphosphate (R00966, EC 2.4.2.9). Catalysed by uracil phosphoribosyltransferase: upp (ERH_1607); pyrimidine operon attenuation protein / uracil phosphoribosyltransferase: pyrR.1 (ERH_0036), pyrR.2 (ERH_0630).
  Uridine => UMP. ATP + Uridine <=> ADP + UMP (R00964, EC 2.7.1.48). Catalysed by uridine kinase: udk (ERH_0476).
  Uridine => UMP. GTP + Uridine <=> GDP + UMP (R00968, EC 2.7.1.48). Catalysed by uridine kinase: udk.
  Uridine <=> Uracil. Uridine + Orthophosphate <=> Uracil + alpha-D-Ribose 1-phosphate (R01876, EC 2.4.2.2). Catalysed by pyrimidine-nucleoside phosphorylase: pdp (ERH_0995).
  Cytidine => CMP. ATP + Cytidine <=> ADP + CMP (R00513, EC 2.7.1.48). Catalysed by uridine kinase: udk.
  CMP <=> CDP. ATP + CMP <=> ADP + CDP (R00512, EC 2.7.4.25). Catalysed by CMP/dCMP kinase: cmk (ERH_0953).
  Cytidine => CMP. GTP + Cytidine <=> GDP + CMP (R00517, EC 2.7.1.48). Catalysed by uridine kinase: udk.
  Cytidine => Uridine. Cytidine + H2O <=> Uridine + Ammonia (R01878, EC 3.5.4.5). Catalysed by cytidine deaminase: cdd (ERH_0973).
  Cytidine <=> Cytosine. Cytidine + Orthophosphate <=> Cytosine + alpha-D-Ribose 1-phosphate (R02296, EC 2.4.2.2). Catalysed by pyrimidine-nucleoside phosphorylase: pdp.
  dCMP => dUMP. dCMP + H2O <=> dUMP + Ammonia (R01663, EC 3.5.4.12). Catalysed by dCMP deaminase: ERH_1103.
  dUMP => dUDP. ATP + dUMP <=> ADP + dUDP (R02098, EC 2.7.4.9). Catalysed by dTMP kinase: tmk.
  Deoxyuridine => dUMP. ATP + Deoxyuridine <=> ADP + dUMP (R02099, EC 2.7.1.21). Catalysed by thymidine kinase: tdk (ERH_1613).
  dCMP <=> dCDP. ATP + dCMP <=> ADP + dCDP (R01665, EC 2.7.4.25). Catalysed by CMP/dCMP kinase: cmk.
  Deoxycytidine => Deoxyuridine. Deoxycytidine + H2O <=> Deoxyuridine + Ammonia (R02485, EC 3.5.4.5). Catalysed by cytidine deaminase: cdd.
  Thymidine => dTMP. ATP + Thymidine <=> ADP + dTMP (R01567, EC 2.7.1.21). Catalysed by thymidine kinase: tdk.
  Thymidine <=> Thymine. Thymidine + Orthophosphate <=> Thymine + 2-Deoxy-D-ribose 1-phosphate (R01570, EC 2.4.2.2). Catalysed by pyrimidine-nucleoside phosphorylase: pdp.
  dTTP => dTMP. dTTP + H2O <=> dTMP + Diphosphate (R11323, EC 3.6.1.-). Catalysed by nucleoside triphosphate pyrophosphatase: maf (ERH_0121).
  Adenosine <=> Adenine. Adenosine + Orthophosphate <=> Adenine + alpha-D-Ribose 1-phosphate (R01561, EC 2.4.2.1). Catalysed by purine-nucleoside phosphorylase: deoD.
  Xanthine => Xanthosine 5'-phosphate. Xanthosine 5'-phosphate + Diphosphate <=> Xanthine + 5-Phospho-alpha-D-ribose 1-diphosphate (R02142, EC 2.4.2.22, 2.4.2.8). Catalysed by hypoxanthine phosphoribosyltransferase: hpt; xanthine phosphoribosyltransferase: xpt.
  Xanthosine <=> Xanthine. Xanthosine + Orthophosphate <=> Xanthine + alpha-D-Ribose 1-phosphate (R02297, EC 2.4.2.1). Catalysed by purine-nucleoside phosphorylase: deoD.
  ATP => dATP. ATP + Formate <=> dATP + CO2 + H2O (R11634, EC 1.1.98.6). Catalysed by ribonucleoside-triphosphate reductase (formate): nrdD (ERH_0106).
  GTP => dGTP. GTP + Formate <=> dGTP + CO2 + H2O (R11633, EC 1.1.98.6). Catalysed by ribonucleoside-triphosphate reductase (formate): nrdD.
  UTP => UMP. UTP + H2O <=> UMP + Diphosphate (R00662, EC 3.6.1.-). Catalysed by nucleoside triphosphate pyrophosphatase: maf.
  UTP => dUTP. UTP + Formate <=> dUTP + CO2 + H2O (R11635, EC 1.1.98.6). Catalysed by ribonucleoside-triphosphate reductase (formate): nrdD.
  CTP => CMP. CTP + H2O <=> CMP + Diphosphate (R00515, EC 3.6.1.-). Catalysed by nucleoside triphosphate pyrophosphatase: maf.
  CTP => dCTP. CTP + Formate <=> dCTP + CO2 + H2O (R11636, EC 1.1.98.6). Catalysed by ribonucleoside-triphosphate reductase (formate): nrdD.
  XTP => Xanthosine 5'-phosphate. XTP + H2O <=> Xanthosine 5'-phosphate + Diphosphate (R02720, EC 3.6.1.66). Catalysed by XTP/dITP diphosphohydrolase: ERH_0545.
  dITP => 2'-Deoxyinosine 5'-phosphate. dITP + H2O <=> 2'-Deoxyinosine 5'-phosphate + Diphosphate (R03531, EC 3.6.1.66). Catalysed by XTP/dITP diphosphohydrolase: ERH_0545.
  Deoxyinosine <=> Hypoxanthine. Deoxyinosine + Orthophosphate <=> Hypoxanthine + 2-Deoxy-D-ribose 1-phosphate (R02748, EC 2.4.2.1). Catalysed by purine-nucleoside phosphorylase: deoD.
  dAMP <=> dADP. ATP + dAMP <=> ADP + dADP (R01547, EC 2.7.4.3). Catalysed by adenylate kinase: adk.
  Deoxyadenosine <=> Adenine. Deoxyadenosine + Orthophosphate <=> Adenine + 2-Deoxy-D-ribose 1-phosphate (R02557, EC 2.4.2.1). Catalysed by purine-nucleoside phosphorylase: deoD.
